One subsystem of MD3 (SystemsBioinformatics/pub-data), a genome-scale metabolic model of Pseudomonas putida KT2440: 32 reactions and 22 genes.

1. Carbamoyl-phosphate synthase (glutamine-hydrolysing), EC 6.3.5.5
   2 ATP + L-Glutamine + H2O + Bicarbonate → 2 ADP + Carbamoyl phosphate + L-Glutamate + 2 H+ + Phosphate  (cytosol)
   Genes: PP_4724 and PP_4723

2. Aspartate carbamoyltransferase, EC 2.1.3.2
   L-Aspartate + Carbamoyl phosphate → N-Carbamoyl-L-aspartate + H+ + Phosphate  (cytosol)
   Genes: PP_4998

3. Dihydroorotase, EC 3.5.2.3
   (S)-Dihydroorotate + H2O ⇌ N-Carbamoyl-L-aspartate + H+  (cytosol)
   Genes: PP_1086

4. Cytidylate kinase (CMP), EC 2.7.4.14, 2.7.4.25
   ATP + CMP ⇌ ADP + CDP  (cytosol)
   Genes: PP_1771

5. Nucleoside-diphosphate kinase (ATP:CDP), EC 2.7.4.6
   ATP + CDP ⇌ ADP + CTP  (cytosol)
   Genes: PP_0849

6. DCTP deaminase, EC 3.5.4.13
   CTP + H2O + H+ → Ammonium + UTP  (cytosol)
   Genes: PP_1100

7. CTP synthase (glutamine), EC 6.3.4.2
   ATP + L-Glutamine + H2O + UTP → ADP + CTP + L-Glutamate + 2 H+ + Phosphate  (cytosol)
   Genes: PP_1610

8. Nucleoside-diphosphate kinase (ATP:UDP), EC 2.7.4.6
   ATP + UDP ⇌ ADP + UTP  (cytosol)
   Genes: PP_0849

9. Ribonucleoside-diphosphate reductase (CDP), EC 1.17.4.1
   CDP + Reduced thioredoxin → DCDP + H2O + Oxidized thioredoxin  (cytosol)
   Genes: PP_1177 and PP_1179

10. Cytidylate kinase (dCMP), EC 2.7.4.13, 2.7.4.14, 2.7.4.25
   ATP + DCMP ⇌ ADP + DCDP  (cytosol)
   Genes: PP_1771

11. Nucleoside-diphosphate kinase (ATP:dCDP), EC 2.7.4.6
   ATP + DCDP ⇌ ADP + DCTP C9H12N3O13P3  (cytosol)
   Genes: PP_0849

12. DCTP deaminase, EC 3.5.4.13
   DCTP C9H12N3O13P3 + H2O + H+ → DUTP + Ammonium  (cytosol)
   Genes: PP_1100

13. DUTP diphosphatase, EC 3.6.1.-, 3.6.1.23, 3.6.1.9
   DUTP + H2O → DUMP + H+ + Diphosphate  (cytosol)
   Genes: PP_5286

14. Thymidylate synthase, EC 2.1.1.45
   DUMP + 5,10-Methylenetetrahydrofolate → 7,8-Dihydrofolate + DTMP  (cytosol)
   Genes: PP_5141

15. DTMP kinase, EC 2.7.4.12, 2.7.4.13, 2.7.4.9
   ATP + DTMP ⇌ ADP + DTDP  (cytosol)
   Genes: PP_3363

16. Nucleoside-diphosphate kinase (ATP:dTDP), EC 2.7.4.6
   ATP + DTDP ⇌ ADP + DTTP  (cytosol)
   Genes: PP_0849

17. 5'-nucleotidase (dTMP), EC 3.1.3.35, 3.1.3.5, 3.1.3.89
   DTMP + H2O → Phosphate + Thymidine  (cytosol)
   Genes: PP_1620

18. Nucleoside-diphosphate kinase (ATP:dUDP), EC 2.7.4.6
   ATP + DUDP ⇌ ADP + DUTP  (cytosol)
   Genes: PP_0849

19. Thioredoxin reductase (NADPH), EC 1.6.4.5, 1.8.1.9
   H+ + NADPH + Oxidized thioredoxin → NADP+ + Reduced thioredoxin  (cytosol)
   Genes: PP_5069 or PP_0786

20. Ribonucleoside-diphosphate reductase (UDP), EC 1.17.4.1
   Reduced thioredoxin + UDP → DUDP + H2O + Oxidized thioredoxin  (cytosol)
   Genes: PP_1177 and PP_1179

21. Dihydoorotic acid dehydrogenase  irreversible, EC 1.3.99.11
   (S)-Dihydroorotate + O2 ⇌ Hydrogen peroxide + Orotate  (cytosol)
   Genes: PP_2095

22. Orotate phosphoribosyltransferase, EC 2.4.2.10
   Orotidine 5'-phosphate + Diphosphate ⇌ Orotate + 5-Phospho-alpha-D-ribose 1-diphosphate  (cytosol)
   Genes: PP_5291

23. Uracil phosphoribosyltransferase, EC 2.4.2.9
   5-Phospho-alpha-D-ribose 1-diphosphate + Uracil → Diphosphate + UMP  (cytosol)
   Genes: PP_0746

24. 5'-nucleotidase (UMP), EC 3.1.3.5
   H2O + UMP → Phosphate + Uridine  (cytosol)
   Genes: PP_1620

25. UMP kinase, EC 2.7.4.14, 2.7.4.22, 2.7.4.4
   ATP + UMP ⇌ ADP + UDP  (cytosol)
   Genes: PP_1593 or PP_1771

26. 5'-nucleotidase (UMP), EC 3.1.3.5
   H2O + UMP → Phosphate + Uridine  (periplasm)
   Genes: PP_1414

27. 5'-nucleotidase (dCMP), EC 3.1.3.5, 3.1.3.89
   DCMP + H2O → Deoxycytidine + Phosphate  (cytosol)
   Genes: PP_1620

28. 5'-nucleotidase (dCMP), EC 3.1.3.5, 3.1.3.89
   DCMP + H2O → Deoxycytidine + Phosphate  (periplasm)
   Genes: PP_1414

29. 5'-nucleotidase (CMP), EC 3.1.3.5, 3.1.3.91
   CMP + H2O → Cytidine + Phosphate  (cytosol)
   Genes: PP_1620

30. 5'-nucleotidase (CMP), EC 3.1.3.5, 3.1.3.91
   CMP + H2O → Cytidine + Phosphate  (periplasm)
   Genes: PP_1414

31. 5'-nucleotidase (dTMP), EC 3.1.3.35, 3.1.3.5, 3.1.3.89
   DTMP + H2O → Phosphate + Thymidine  (periplasm)
   Genes: PP_1414

32. Orotidine-5'-phosphate decarboxylase, EC 4.1.1.23
   H+ + Orotidine 5'-phosphate → CO2 + UMP  (cytosol)
   Genes: PP_1815

Subsystem: Pyrimidine Metabolism